One subsystem of Path2Models BMID000000141191, a genome-scale metabolic model of Acidaminococcus fermentans (strain ATCC 25085 / DSM 20731 / VR4): 1 reaction and 2 genes.
The model assigns no subsystems; reactions are grouped by the KEGG pathway of their KEGG reaction, so a group may be only a fragment of its pathway. Arrows are two-way because the pipeline did not curate directions.

1. FMNH2:NAD+ oxidoreductase, EC 1.5.1.-, 1.5.1.29, 1.5.1.39, 1.5.1.41, 1.5.1.42
   2 H(+) + NADH(2-) + flavin mononucleotide <=> FMNH2 + NAD(+)  (intracellular)
   Genes: MetaCyc_GHUL_857_MONOMER or MetaCyc_GHUL_967_MONOMER

Subsystem: Biosynthesis of type II polyketide products